# Oxidative phosphorylation - Wolbachia endosymbiont of Onchocerca ochengi
KEGG pathway woo00190
Organism: Wolbachia endosymbiont of Onchocerca ochengi (Prokaryotes > Bacteria > Alphaproteobacteria > Wolbachia)
Derived from the reference map by orthology, which does not show that the pathway is active here.
Class: Metabolism > Energy metabolism

Reactions
  Succinate + Quinone => Fumarate + Hydroquinone. Quinone + Succinate <=> Hydroquinone + Fumarate (R02164, EC 1.3.5.1). Catalysed by succinate dehydrogenase flavoprotein subunit: wOo_05140; succinate dehydrogenase iron-sulfur subunit: wOo_05410; succinate dehydrogenase cytochrome b subunit: wOo_10120; succinate dehydrogenase membrane anchor subunit: wOo_10110.
  Ubiquinone + NADH + H+ => Ubiquinol + NAD+. Ubiquinone + NADH + H+ + 4 H+ <=> Ubiquinol + NAD+ + 4 H+ (R11945, EC 7.1.1.2). Catalysed by NADH-quinone oxidoreductase subunit A: wOo_07750; NADH-quinone oxidoreductase subunit B: wOo_07740; NADH-quinone oxidoreductase subunit C: wOo_07730; NADH-quinone oxidoreductase subunit D: wOo_02070; NADH-quinone oxidoreductase subunit E: wOo_04910; NADH-quinone oxidoreductase subunit F: wOo_02300; NADH-quinone oxidoreductase subunit G: wOo_00320; NADH-quinone oxidoreductase subunit H: wOo_00310; NADH-quinone oxidoreductase subunit I: wOo_02260; NADH-quinone oxidoreductase subunit J: wOo_08100; NADH-quinone oxidoreductase subunit K: wOo_08090; NADH-quinone oxidoreductase subunit L: wOo_08080; NADH-quinone oxidoreductase subunit M: wOo_08070; NADH-quinone oxidoreductase subunit N: wOo_08060.

Other genes on the map
  wOo_03340: Rieske Fe-S protein [K00411; EC 7.1.1.8]
  wOo_06830: cytochrome b subunit of the bc complex [K00412]
  wOo_06840: cytochrome c1 [K00413]
  wOo_05800: protoheme IX farnesyltransferase [K02257; EC 2.5.1.141]
  wOo_08890: cytochrome c oxidase subunit 3 [K02276; EC 7.1.1.9]
  wOo_05790: cytochrome c oxidase subunit 1 [K02274; EC 7.1.1.9]
  wOo_05780: cytochrome c oxidase subunit 2 [K02275; EC 7.1.1.9]
  wOo_10190: cytochrome C oxidase assembly protein [K02258]
  wOo_00530: hypothetical protein [K02259; EC 1.17.99.9]
  wOo_01150: cytochrome c2 [K08738]
  wOo_08510: F0F1 ATP synthase subunit alpha [K02111; EC 7.1.2.2, 7.2.2.1]
  wOo_00850: F0F1 ATP synthase subunit beta [K02112; EC 7.1.2.2, 7.2.2.1]
  wOo_01720: F0F1 ATP synthase subunit gamma [K02115]
  wOo_08520: F0F1-type ATP synthase delta subunit [K02113]
  wOo_00840: F0F1-type ATP synthase epsilon subunit [K02114]
  wOo_00480: F0F1 ATP synthase subunit A [K02108]
  wOo_00500: F0F1-type ATP synthase subunit B [K02109]
  wOo_00510: F0F1-type ATP synthase subunit B [K02109]
  wOo_00490: F0F1 ATP synthase subunit C [K02110]
  wOo_00230: inorganic pyrophosphatase [K01507; EC 3.6.1.1]

Modules complete in this genome
  NADH:quinone oxidoreductase, prokaryotes (M00144)
  Succinate dehydrogenase, prokaryotes (M00149)
  Cytochrome bc1 complex respiratory unit (M00151)
  Cytochrome c oxidase, prokaryotes (M00155)
  F-type ATPase, prokaryotes and chloroplasts (M00157)
